# Cardiolipin synthase (Cardiolipin synthase (CMP-forming), Crls1, UniProt Q80ZM8) (part 20 of 23)

Organism: Mus musculus

## Reactions catalysed
PG(20:4(5Z,8Z,11Z,14Z)/22:6(4Z,7Z,10Z,13Z,16Z,19Z)) + CDP-DG(20:4(5Z,8Z,11Z,14Z)/22:6(4Z,7Z,10Z,13Z,16Z,19Z)) => CL(20:4(5Z,8Z,11Z,14Z)/22:6(4Z,7Z,10Z,13Z,16Z,19Z)/20:4(5Z,8Z,11Z,14Z)/22:6(4Z,7Z,10Z,13Z,16Z,19Z)) + Cytidine monophosphate
PG(20:4(5Z,8Z,11Z,14Z)/22:6(4Z,7Z,10Z,13Z,16Z,19Z)) + CDP-DG(22:5(4Z,7Z,10Z,13Z,16Z)/20:4(5Z,8Z,11Z,14Z)) => CL(20:4(5Z,8Z,11Z,14Z)/22:6(4Z,7Z,10Z,13Z,16Z,19Z)/22:5(4Z,7Z,10Z,13Z,16Z)/20:4(5Z,8Z,11Z,14Z)) + Cytidine monophosphate
PG(20:4(5Z,8Z,11Z,14Z)/22:6(4Z,7Z,10Z,13Z,16Z,19Z)) + CDP-DG(22:5(4Z,7Z,10Z,13Z,16Z)/22:5(4Z,7Z,10Z,13Z,16Z)) => CL(20:4(5Z,8Z,11Z,14Z)/22:6(4Z,7Z,10Z,13Z,16Z,19Z)/22:5(4Z,7Z,10Z,13Z,16Z)/22:5(4Z,7Z,10Z,13Z,16Z)) + Cytidine monophosphate
PG(20:4(5Z,8Z,11Z,14Z)/22:6(4Z,7Z,10Z,13Z,16Z,19Z)) + CDP-DG(22:5(4Z,7Z,10Z,13Z,16Z)/22:5(7Z,10Z,13Z,16Z,19Z)) => CL(20:4(5Z,8Z,11Z,14Z)/22:6(4Z,7Z,10Z,13Z,16Z,19Z)/22:5(4Z,7Z,10Z,13Z,16Z)/22:5(7Z,10Z,13Z,16Z,19Z)) + Cytidine monophosphate
PG(20:4(5Z,8Z,11Z,14Z)/22:6(4Z,7Z,10Z,13Z,16Z,19Z)) + CDP-DG(22:5(4Z,7Z,10Z,13Z,16Z)/22:6(4Z,7Z,10Z,13Z,16Z,19Z)) => CL(20:4(5Z,8Z,11Z,14Z)/22:6(4Z,7Z,10Z,13Z,16Z,19Z)/22:5(4Z,7Z,10Z,13Z,16Z)/22:6(4Z,7Z,10Z,13Z,16Z,19Z)) + Cytidine monophosphate
PG(20:4(5Z,8Z,11Z,14Z)/22:6(4Z,7Z,10Z,13Z,16Z,19Z)) + CDP-DG(22:5(7Z,10Z,13Z,16Z,19Z)/20:4(5Z,8Z,11Z,14Z)) => CL(20:4(5Z,8Z,11Z,14Z)/22:6(4Z,7Z,10Z,13Z,16Z,19Z)/22:5(7Z,10Z,13Z,16Z,19Z)/20:4(5Z,8Z,11Z,14Z)) + Cytidine monophosphate
PG(20:4(5Z,8Z,11Z,14Z)/22:6(4Z,7Z,10Z,13Z,16Z,19Z)) + CDP-DG(22:5(7Z,10Z,13Z,16Z,19Z)/22:5(4Z,7Z,10Z,13Z,16Z)) => CL(20:4(5Z,8Z,11Z,14Z)/22:6(4Z,7Z,10Z,13Z,16Z,19Z)/22:5(7Z,10Z,13Z,16Z,19Z)/22:5(4Z,7Z,10Z,13Z,16Z)) + Cytidine monophosphate
PG(20:4(5Z,8Z,11Z,14Z)/22:6(4Z,7Z,10Z,13Z,16Z,19Z)) + CDP-DG(22:5(7Z,10Z,13Z,16Z,19Z)/22:5(7Z,10Z,13Z,16Z,19Z)) => CL(20:4(5Z,8Z,11Z,14Z)/22:6(4Z,7Z,10Z,13Z,16Z,19Z)/22:5(7Z,10Z,13Z,16Z,19Z)/22:5(7Z,10Z,13Z,16Z,19Z)) + Cytidine monophosphate
PG(20:4(5Z,8Z,11Z,14Z)/22:6(4Z,7Z,10Z,13Z,16Z,19Z)) + CDP-DG(22:5(7Z,10Z,13Z,16Z,19Z)/22:6(4Z,7Z,10Z,13Z,16Z,19Z)) => CL(20:4(5Z,8Z,11Z,14Z)/22:6(4Z,7Z,10Z,13Z,16Z,19Z)/22:5(7Z,10Z,13Z,16Z,19Z)/22:6(4Z,7Z,10Z,13Z,16Z,19Z)) + Cytidine monophosphate
PG(20:4(5Z,8Z,11Z,14Z)/22:6(4Z,7Z,10Z,13Z,16Z,19Z)) + CDP-DG(22:6(4Z,7Z,10Z,13Z,16Z,19Z)/16:0) => CL(20:4(5Z,8Z,11Z,14Z)/22:6(4Z,7Z,10Z,13Z,16Z,19Z)/22:6(4Z,7Z,10Z,13Z,16Z,19Z)/16:0) + Cytidine monophosphate
PG(20:4(5Z,8Z,11Z,14Z)/22:6(4Z,7Z,10Z,13Z,16Z,19Z)) + CDP-DG(22:6(4Z,7Z,10Z,13Z,16Z,19Z)/16:1(9Z)) => CL(20:4(5Z,8Z,11Z,14Z)/22:6(4Z,7Z,10Z,13Z,16Z,19Z)/22:6(4Z,7Z,10Z,13Z,16Z,19Z)/16:1(9Z)) + Cytidine monophosphate
PG(20:4(5Z,8Z,11Z,14Z)/22:6(4Z,7Z,10Z,13Z,16Z,19Z)) + CDP-DG(22:6(4Z,7Z,10Z,13Z,16Z,19Z)/18:0) => CL(20:4(5Z,8Z,11Z,14Z)/22:6(4Z,7Z,10Z,13Z,16Z,19Z)/22:6(4Z,7Z,10Z,13Z,16Z,19Z)/18:0) + Cytidine monophosphate
PG(20:4(5Z,8Z,11Z,14Z)/22:6(4Z,7Z,10Z,13Z,16Z,19Z)) + CDP-DG(22:6(4Z,7Z,10Z,13Z,16Z,19Z)/18:1(11Z)) => CL(20:4(5Z,8Z,11Z,14Z)/22:6(4Z,7Z,10Z,13Z,16Z,19Z)/22:6(4Z,7Z,10Z,13Z,16Z,19Z)/18:1(11Z)) + Cytidine monophosphate
PG(20:4(5Z,8Z,11Z,14Z)/22:6(4Z,7Z,10Z,13Z,16Z,19Z)) + CDP-DG(22:6(4Z,7Z,10Z,13Z,16Z,19Z)/18:1(9Z)) => CL(20:4(5Z,8Z,11Z,14Z)/22:6(4Z,7Z,10Z,13Z,16Z,19Z)/22:6(4Z,7Z,10Z,13Z,16Z,19Z)/18:1(9Z)) + Cytidine monophosphate
PG(20:4(5Z,8Z,11Z,14Z)/22:6(4Z,7Z,10Z,13Z,16Z,19Z)) + CDP-DG(22:6(4Z,7Z,10Z,13Z,16Z,19Z)/18:2(9Z,12Z)) => CL(20:4(5Z,8Z,11Z,14Z)/22:6(4Z,7Z,10Z,13Z,16Z,19Z)/22:6(4Z,7Z,10Z,13Z,16Z,19Z)/18:2(9Z,12Z)) + Cytidine monophosphate
PG(20:4(5Z,8Z,11Z,14Z)/22:6(4Z,7Z,10Z,13Z,16Z,19Z)) + CDP-DG(22:6(4Z,7Z,10Z,13Z,16Z,19Z)/20:4(5Z,8Z,11Z,14Z)) => CL(20:4(5Z,8Z,11Z,14Z)/22:6(4Z,7Z,10Z,13Z,16Z,19Z)/22:6(4Z,7Z,10Z,13Z,16Z,19Z)/20:4(5Z,8Z,11Z,14Z)) + Cytidine monophosphate
PG(20:4(5Z,8Z,11Z,14Z)/22:6(4Z,7Z,10Z,13Z,16Z,19Z)) + CDP-DG(22:6(4Z,7Z,10Z,13Z,16Z,19Z)/22:5(4Z,7Z,10Z,13Z,16Z)) => CL(20:4(5Z,8Z,11Z,14Z)/22:6(4Z,7Z,10Z,13Z,16Z,19Z)/22:6(4Z,7Z,10Z,13Z,16Z,19Z)/22:5(4Z,7Z,10Z,13Z,16Z)) + Cytidine monophosphate
PG(20:4(5Z,8Z,11Z,14Z)/22:6(4Z,7Z,10Z,13Z,16Z,19Z)) + CDP-DG(22:6(4Z,7Z,10Z,13Z,16Z,19Z)/22:5(7Z,10Z,13Z,16Z,19Z)) => CL(20:4(5Z,8Z,11Z,14Z)/22:6(4Z,7Z,10Z,13Z,16Z,19Z)/22:6(4Z,7Z,10Z,13Z,16Z,19Z)/22:5(7Z,10Z,13Z,16Z,19Z)) + Cytidine monophosphate
PG(20:4(5Z,8Z,11Z,14Z)/22:6(4Z,7Z,10Z,13Z,16Z,19Z)) + CDP-DG(22:6(4Z,7Z,10Z,13Z,16Z,19Z)/22:6(4Z,7Z,10Z,13Z,16Z,19Z)) => CL(20:4(5Z,8Z,11Z,14Z)/22:6(4Z,7Z,10Z,13Z,16Z,19Z)/22:6(4Z,7Z,10Z,13Z,16Z,19Z)/22:6(4Z,7Z,10Z,13Z,16Z,19Z)) + Cytidine monophosphate
PG(20:4(8Z,11Z,14Z,17Z)/18:2(9Z,12Z)) + CDP-DG(18:2(9Z,12Z)/18:2(9Z,12Z)) => CL(20:4(8Z,11Z,14Z,17Z)/18:2(9Z,12Z)/18:2(9Z,12Z)/18:2(9Z,12Z)) + Cytidine monophosphate
PG(20:4(8Z,11Z,14Z,17Z)/20:1(11Z)) + CDP-DG(18:2(9Z,12Z)/18:2(9Z,12Z)) => CL(20:4(8Z,11Z,14Z,17Z)/20:1(11Z)/18:2(9Z,12Z)/18:2(9Z,12Z)) + Cytidine monophosphate
PG(20:4(8Z,11Z,14Z,17Z)/20:2(11Z,14Z)) + CDP-DG(18:2(9Z,12Z)/18:2(9Z,12Z)) => CL(20:4(8Z,11Z,14Z,17Z)/20:2(11Z,14Z)/18:2(9Z,12Z)/18:2(9Z,12Z)) + Cytidine monophosphate
PG(20:4(8Z,11Z,14Z,17Z)/20:3(5Z,8Z,11Z)) + CDP-DG(18:2(9Z,12Z)/16:1(9Z)) => CL(20:4(8Z,11Z,14Z,17Z)/20:3(5Z,8Z,11Z)/18:2(9Z,12Z)/16:1(9Z)) + Cytidine monophosphate
PG(20:4(8Z,11Z,14Z,17Z)/20:3(5Z,8Z,11Z)) + CDP-DG(18:2(9Z,12Z)/18:2(9Z,12Z)) => CL(20:4(8Z,11Z,14Z,17Z)/20:3(5Z,8Z,11Z)/18:2(9Z,12Z)/18:2(9Z,12Z)) + Cytidine monophosphate
PG(20:4(8Z,11Z,14Z,17Z)/20:3(8Z,11Z,14Z)) + CDP-DG(18:2(9Z,12Z)/16:1(9Z)) => CL(20:4(8Z,11Z,14Z,17Z)/20:3(8Z,11Z,14Z)/18:2(9Z,12Z)/16:1(9Z)) + Cytidine monophosphate
PG(20:4(8Z,11Z,14Z,17Z)/20:3(8Z,11Z,14Z)) + CDP-DG(18:2(9Z,12Z)/18:2(9Z,12Z)) => CL(20:4(8Z,11Z,14Z,17Z)/20:3(8Z,11Z,14Z)/18:2(9Z,12Z)/18:2(9Z,12Z)) + Cytidine monophosphate
PG(20:4(8Z,11Z,14Z,17Z)/20:4(5Z,8Z,11Z,14Z)) + CDP-DG(18:2(9Z,12Z)/16:0) => CL(20:4(8Z,11Z,14Z,17Z)/20:4(5Z,8Z,11Z,14Z)/18:2(9Z,12Z)/16:0) + Cytidine monophosphate
PG(20:4(8Z,11Z,14Z,17Z)/20:4(8Z,11Z,14Z,17Z)) + CDP-DG(18:1(11Z)/18:1(11Z)) => CL(20:4(8Z,11Z,14Z,17Z)/20:4(8Z,11Z,14Z,17Z)/18:1(11Z)/18:1(11Z)) + Cytidine monophosphate
PG(20:4(8Z,11Z,14Z,17Z)/20:4(8Z,11Z,14Z,17Z)) + CDP-DG(18:1(9Z)/18:1(9Z)) => CL(20:4(8Z,11Z,14Z,17Z)/20:4(8Z,11Z,14Z,17Z)/18:1(9Z)/18:1(9Z)) + Cytidine monophosphate
PG(20:4(8Z,11Z,14Z,17Z)/20:4(8Z,11Z,14Z,17Z)) + CDP-DG(18:2(9Z,12Z)/16:0) => CL(20:4(8Z,11Z,14Z,17Z)/20:4(8Z,11Z,14Z,17Z)/18:2(9Z,12Z)/16:0) + Cytidine monophosphate
PG(22:5(4Z,7Z,10Z,13Z,16Z)/16:0) + CDP-DG(22:5(4Z,7Z,10Z,13Z,16Z)/16:0) => CL(22:5(4Z,7Z,10Z,13Z,16Z)/16:0/22:5(4Z,7Z,10Z,13Z,16Z)/16:0) + Cytidine monophosphate
PG(22:5(4Z,7Z,10Z,13Z,16Z)/16:0) + CDP-DG(22:5(4Z,7Z,10Z,13Z,16Z)/16:1(9Z)) => CL(22:5(4Z,7Z,10Z,13Z,16Z)/16:0/22:5(4Z,7Z,10Z,13Z,16Z)/16:1(9Z)) + Cytidine monophosphate
PG(22:5(4Z,7Z,10Z,13Z,16Z)/16:0) + CDP-DG(22:5(4Z,7Z,10Z,13Z,16Z)/18:0) => CL(22:5(4Z,7Z,10Z,13Z,16Z)/16:0/22:5(4Z,7Z,10Z,13Z,16Z)/18:0) + Cytidine monophosphate
PG(22:5(4Z,7Z,10Z,13Z,16Z)/16:0) + CDP-DG(22:5(4Z,7Z,10Z,13Z,16Z)/18:1(11Z)) => CL(22:5(4Z,7Z,10Z,13Z,16Z)/16:0/22:5(4Z,7Z,10Z,13Z,16Z)/18:1(11Z)) + Cytidine monophosphate
PG(22:5(4Z,7Z,10Z,13Z,16Z)/16:0) + CDP-DG(22:5(4Z,7Z,10Z,13Z,16Z)/18:1(9Z)) => CL(22:5(4Z,7Z,10Z,13Z,16Z)/16:0/22:5(4Z,7Z,10Z,13Z,16Z)/18:1(9Z)) + Cytidine monophosphate
PG(22:5(4Z,7Z,10Z,13Z,16Z)/16:0) + CDP-DG(22:5(4Z,7Z,10Z,13Z,16Z)/18:2(9Z,12Z)) => CL(22:5(4Z,7Z,10Z,13Z,16Z)/16:0/22:5(4Z,7Z,10Z,13Z,16Z)/18:2(9Z,12Z)) + Cytidine monophosphate
PG(22:5(4Z,7Z,10Z,13Z,16Z)/16:0) + CDP-DG(22:5(4Z,7Z,10Z,13Z,16Z)/20:4(5Z,8Z,11Z,14Z)) => CL(22:5(4Z,7Z,10Z,13Z,16Z)/16:0/22:5(4Z,7Z,10Z,13Z,16Z)/20:4(5Z,8Z,11Z,14Z)) + Cytidine monophosphate
PG(22:5(4Z,7Z,10Z,13Z,16Z)/16:0) + CDP-DG(22:5(4Z,7Z,10Z,13Z,16Z)/22:5(4Z,7Z,10Z,13Z,16Z)) => CL(22:5(4Z,7Z,10Z,13Z,16Z)/16:0/22:5(4Z,7Z,10Z,13Z,16Z)/22:5(4Z,7Z,10Z,13Z,16Z)) + Cytidine monophosphate
PG(22:5(4Z,7Z,10Z,13Z,16Z)/16:0) + CDP-DG(22:5(4Z,7Z,10Z,13Z,16Z)/22:5(7Z,10Z,13Z,16Z,19Z)) => CL(22:5(4Z,7Z,10Z,13Z,16Z)/16:0/22:5(4Z,7Z,10Z,13Z,16Z)/22:5(7Z,10Z,13Z,16Z,19Z)) + Cytidine monophosphate
PG(22:5(4Z,7Z,10Z,13Z,16Z)/16:0) + CDP-DG(22:5(4Z,7Z,10Z,13Z,16Z)/22:6(4Z,7Z,10Z,13Z,16Z,19Z)) => CL(22:5(4Z,7Z,10Z,13Z,16Z)/16:0/22:5(4Z,7Z,10Z,13Z,16Z)/22:6(4Z,7Z,10Z,13Z,16Z,19Z)) + Cytidine monophosphate
PG(22:5(4Z,7Z,10Z,13Z,16Z)/16:0) + CDP-DG(22:5(7Z,10Z,13Z,16Z,19Z)/16:0) => CL(22:5(4Z,7Z,10Z,13Z,16Z)/16:0/22:5(7Z,10Z,13Z,16Z,19Z)/16:0) + Cytidine monophosphate
PG(22:5(4Z,7Z,10Z,13Z,16Z)/16:0) + CDP-DG(22:5(7Z,10Z,13Z,16Z,19Z)/16:1(9Z)) => CL(22:5(4Z,7Z,10Z,13Z,16Z)/16:0/22:5(7Z,10Z,13Z,16Z,19Z)/16:1(9Z)) + Cytidine monophosphate
PG(22:5(4Z,7Z,10Z,13Z,16Z)/16:0) + CDP-DG(22:5(7Z,10Z,13Z,16Z,19Z)/18:0) => CL(22:5(4Z,7Z,10Z,13Z,16Z)/16:0/22:5(7Z,10Z,13Z,16Z,19Z)/18:0) + Cytidine monophosphate
PG(22:5(4Z,7Z,10Z,13Z,16Z)/16:0) + CDP-DG(22:5(7Z,10Z,13Z,16Z,19Z)/18:1(11Z)) => CL(22:5(4Z,7Z,10Z,13Z,16Z)/16:0/22:5(7Z,10Z,13Z,16Z,19Z)/18:1(11Z)) + Cytidine monophosphate
PG(22:5(4Z,7Z,10Z,13Z,16Z)/16:0) + CDP-DG(22:5(7Z,10Z,13Z,16Z,19Z)/18:1(9Z)) => CL(22:5(4Z,7Z,10Z,13Z,16Z)/16:0/22:5(7Z,10Z,13Z,16Z,19Z)/18:1(9Z)) + Cytidine monophosphate
PG(22:5(4Z,7Z,10Z,13Z,16Z)/16:0) + CDP-DG(22:5(7Z,10Z,13Z,16Z,19Z)/18:2(9Z,12Z)) => CL(22:5(4Z,7Z,10Z,13Z,16Z)/16:0/22:5(7Z,10Z,13Z,16Z,19Z)/18:2(9Z,12Z)) + Cytidine monophosphate
PG(22:5(4Z,7Z,10Z,13Z,16Z)/16:0) + CDP-DG(22:5(7Z,10Z,13Z,16Z,19Z)/20:4(5Z,8Z,11Z,14Z)) => CL(22:5(4Z,7Z,10Z,13Z,16Z)/16:0/22:5(7Z,10Z,13Z,16Z,19Z)/20:4(5Z,8Z,11Z,14Z)) + Cytidine monophosphate
PG(22:5(4Z,7Z,10Z,13Z,16Z)/16:0) + CDP-DG(22:5(7Z,10Z,13Z,16Z,19Z)/22:5(4Z,7Z,10Z,13Z,16Z)) => CL(22:5(4Z,7Z,10Z,13Z,16Z)/16:0/22:5(7Z,10Z,13Z,16Z,19Z)/22:5(4Z,7Z,10Z,13Z,16Z)) + Cytidine monophosphate
PG(22:5(4Z,7Z,10Z,13Z,16Z)/16:0) + CDP-DG(22:5(7Z,10Z,13Z,16Z,19Z)/22:5(7Z,10Z,13Z,16Z,19Z)) => CL(22:5(4Z,7Z,10Z,13Z,16Z)/16:0/22:5(7Z,10Z,13Z,16Z,19Z)/22:5(7Z,10Z,13Z,16Z,19Z)) + Cytidine monophosphate
PG(22:5(4Z,7Z,10Z,13Z,16Z)/16:0) + CDP-DG(22:5(7Z,10Z,13Z,16Z,19Z)/22:6(4Z,7Z,10Z,13Z,16Z,19Z)) => CL(22:5(4Z,7Z,10Z,13Z,16Z)/16:0/22:5(7Z,10Z,13Z,16Z,19Z)/22:6(4Z,7Z,10Z,13Z,16Z,19Z)) + Cytidine monophosphate
PG(22:5(4Z,7Z,10Z,13Z,16Z)/16:0) + CDP-DG(22:6(4Z,7Z,10Z,13Z,16Z,19Z)/16:0) => CL(22:5(4Z,7Z,10Z,13Z,16Z)/16:0/22:6(4Z,7Z,10Z,13Z,16Z,19Z)/16:0) + Cytidine monophosphate
PG(22:5(4Z,7Z,10Z,13Z,16Z)/16:0) + CDP-DG(22:6(4Z,7Z,10Z,13Z,16Z,19Z)/22:5(4Z,7Z,10Z,13Z,16Z)) => CL(22:5(4Z,7Z,10Z,13Z,16Z)/16:0/22:6(4Z,7Z,10Z,13Z,16Z,19Z)/22:5(4Z,7Z,10Z,13Z,16Z)) + Cytidine monophosphate
PG(22:5(4Z,7Z,10Z,13Z,16Z)/16:0) + CDP-DG(22:6(4Z,7Z,10Z,13Z,16Z,19Z)/22:5(7Z,10Z,13Z,16Z,19Z)) => CL(22:5(4Z,7Z,10Z,13Z,16Z)/16:0/22:6(4Z,7Z,10Z,13Z,16Z,19Z)/22:5(7Z,10Z,13Z,16Z,19Z)) + Cytidine monophosphate
PG(22:5(4Z,7Z,10Z,13Z,16Z)/16:0) + CDP-DG(22:6(4Z,7Z,10Z,13Z,16Z,19Z)/22:6(4Z,7Z,10Z,13Z,16Z,19Z)) => CL(22:5(4Z,7Z,10Z,13Z,16Z)/16:0/22:6(4Z,7Z,10Z,13Z,16Z,19Z)/22:6(4Z,7Z,10Z,13Z,16Z,19Z)) + Cytidine monophosphate
PG(22:5(4Z,7Z,10Z,13Z,16Z)/16:1(9Z)) + CDP-DG(22:5(4Z,7Z,10Z,13Z,16Z)/16:1(9Z)) => CL(22:5(4Z,7Z,10Z,13Z,16Z)/16:1(9Z)/22:5(4Z,7Z,10Z,13Z,16Z)/16:1(9Z)) + Cytidine monophosphate
PG(22:5(4Z,7Z,10Z,13Z,16Z)/16:1(9Z)) + CDP-DG(22:5(4Z,7Z,10Z,13Z,16Z)/18:1(11Z)) => CL(22:5(4Z,7Z,10Z,13Z,16Z)/16:1(9Z)/22:5(4Z,7Z,10Z,13Z,16Z)/18:1(11Z)) + Cytidine monophosphate
PG(22:5(4Z,7Z,10Z,13Z,16Z)/16:1(9Z)) + CDP-DG(22:5(4Z,7Z,10Z,13Z,16Z)/18:1(9Z)) => CL(22:5(4Z,7Z,10Z,13Z,16Z)/16:1(9Z)/22:5(4Z,7Z,10Z,13Z,16Z)/18:1(9Z)) + Cytidine monophosphate
PG(22:5(4Z,7Z,10Z,13Z,16Z)/16:1(9Z)) + CDP-DG(22:5(4Z,7Z,10Z,13Z,16Z)/18:2(9Z,12Z)) => CL(22:5(4Z,7Z,10Z,13Z,16Z)/16:1(9Z)/22:5(4Z,7Z,10Z,13Z,16Z)/18:2(9Z,12Z)) + Cytidine monophosphate
PG(22:5(4Z,7Z,10Z,13Z,16Z)/16:1(9Z)) + CDP-DG(22:5(4Z,7Z,10Z,13Z,16Z)/20:4(5Z,8Z,11Z,14Z)) => CL(22:5(4Z,7Z,10Z,13Z,16Z)/16:1(9Z)/22:5(4Z,7Z,10Z,13Z,16Z)/20:4(5Z,8Z,11Z,14Z)) + Cytidine monophosphate
PG(22:5(4Z,7Z,10Z,13Z,16Z)/16:1(9Z)) + CDP-DG(22:5(4Z,7Z,10Z,13Z,16Z)/22:5(4Z,7Z,10Z,13Z,16Z)) => CL(22:5(4Z,7Z,10Z,13Z,16Z)/16:1(9Z)/22:5(4Z,7Z,10Z,13Z,16Z)/22:5(4Z,7Z,10Z,13Z,16Z)) + Cytidine monophosphate
PG(22:5(4Z,7Z,10Z,13Z,16Z)/16:1(9Z)) + CDP-DG(22:5(4Z,7Z,10Z,13Z,16Z)/22:5(7Z,10Z,13Z,16Z,19Z)) => CL(22:5(4Z,7Z,10Z,13Z,16Z)/16:1(9Z)/22:5(4Z,7Z,10Z,13Z,16Z)/22:5(7Z,10Z,13Z,16Z,19Z)) + Cytidine monophosphate
PG(22:5(4Z,7Z,10Z,13Z,16Z)/16:1(9Z)) + CDP-DG(22:5(4Z,7Z,10Z,13Z,16Z)/22:6(4Z,7Z,10Z,13Z,16Z,19Z)) => CL(22:5(4Z,7Z,10Z,13Z,16Z)/16:1(9Z)/22:5(4Z,7Z,10Z,13Z,16Z)/22:6(4Z,7Z,10Z,13Z,16Z,19Z)) + Cytidine monophosphate
PG(22:5(4Z,7Z,10Z,13Z,16Z)/16:1(9Z)) + CDP-DG(22:5(7Z,10Z,13Z,16Z,19Z)/16:0) => CL(22:5(4Z,7Z,10Z,13Z,16Z)/16:1(9Z)/22:5(7Z,10Z,13Z,16Z,19Z)/16:0) + Cytidine monophosphate
PG(22:5(4Z,7Z,10Z,13Z,16Z)/16:1(9Z)) + CDP-DG(22:5(7Z,10Z,13Z,16Z,19Z)/16:1(9Z)) => CL(22:5(4Z,7Z,10Z,13Z,16Z)/16:1(9Z)/22:5(7Z,10Z,13Z,16Z,19Z)/16:1(9Z)) + Cytidine monophosphate
PG(22:5(4Z,7Z,10Z,13Z,16Z)/16:1(9Z)) + CDP-DG(22:5(7Z,10Z,13Z,16Z,19Z)/18:0) => CL(22:5(4Z,7Z,10Z,13Z,16Z)/16:1(9Z)/22:5(7Z,10Z,13Z,16Z,19Z)/18:0) + Cytidine monophosphate
PG(22:5(4Z,7Z,10Z,13Z,16Z)/16:1(9Z)) + CDP-DG(22:5(7Z,10Z,13Z,16Z,19Z)/18:1(11Z)) => CL(22:5(4Z,7Z,10Z,13Z,16Z)/16:1(9Z)/22:5(7Z,10Z,13Z,16Z,19Z)/18:1(11Z)) + Cytidine monophosphate
PG(22:5(4Z,7Z,10Z,13Z,16Z)/16:1(9Z)) + CDP-DG(22:5(7Z,10Z,13Z,16Z,19Z)/18:1(9Z)) => CL(22:5(4Z,7Z,10Z,13Z,16Z)/16:1(9Z)/22:5(7Z,10Z,13Z,16Z,19Z)/18:1(9Z)) + Cytidine monophosphate
PG(22:5(4Z,7Z,10Z,13Z,16Z)/16:1(9Z)) + CDP-DG(22:5(7Z,10Z,13Z,16Z,19Z)/18:2(9Z,12Z)) => CL(22:5(4Z,7Z,10Z,13Z,16Z)/16:1(9Z)/22:5(7Z,10Z,13Z,16Z,19Z)/18:2(9Z,12Z)) + Cytidine monophosphate
PG(22:5(4Z,7Z,10Z,13Z,16Z)/16:1(9Z)) + CDP-DG(22:5(7Z,10Z,13Z,16Z,19Z)/20:4(5Z,8Z,11Z,14Z)) => CL(22:5(4Z,7Z,10Z,13Z,16Z)/16:1(9Z)/22:5(7Z,10Z,13Z,16Z,19Z)/20:4(5Z,8Z,11Z,14Z)) + Cytidine monophosphate
PG(22:5(4Z,7Z,10Z,13Z,16Z)/16:1(9Z)) + CDP-DG(22:5(7Z,10Z,13Z,16Z,19Z)/22:5(4Z,7Z,10Z,13Z,16Z)) => CL(22:5(4Z,7Z,10Z,13Z,16Z)/16:1(9Z)/22:5(7Z,10Z,13Z,16Z,19Z)/22:5(4Z,7Z,10Z,13Z,16Z)) + Cytidine monophosphate
PG(22:5(4Z,7Z,10Z,13Z,16Z)/16:1(9Z)) + CDP-DG(22:5(7Z,10Z,13Z,16Z,19Z)/22:5(7Z,10Z,13Z,16Z,19Z)) => CL(22:5(4Z,7Z,10Z,13Z,16Z)/16:1(9Z)/22:5(7Z,10Z,13Z,16Z,19Z)/22:5(7Z,10Z,13Z,16Z,19Z)) + Cytidine monophosphate
PG(22:5(4Z,7Z,10Z,13Z,16Z)/16:1(9Z)) + CDP-DG(22:5(7Z,10Z,13Z,16Z,19Z)/22:6(4Z,7Z,10Z,13Z,16Z,19Z)) => CL(22:5(4Z,7Z,10Z,13Z,16Z)/16:1(9Z)/22:5(7Z,10Z,13Z,16Z,19Z)/22:6(4Z,7Z,10Z,13Z,16Z,19Z)) + Cytidine monophosphate
PG(22:5(4Z,7Z,10Z,13Z,16Z)/16:1(9Z)) + CDP-DG(22:6(4Z,7Z,10Z,13Z,16Z,19Z)/16:1(9Z)) => CL(22:5(4Z,7Z,10Z,13Z,16Z)/16:1(9Z)/22:6(4Z,7Z,10Z,13Z,16Z,19Z)/16:1(9Z)) + Cytidine monophosphate
PG(22:5(4Z,7Z,10Z,13Z,16Z)/16:1(9Z)) + CDP-DG(22:6(4Z,7Z,10Z,13Z,16Z,19Z)/22:5(4Z,7Z,10Z,13Z,16Z)) => CL(22:5(4Z,7Z,10Z,13Z,16Z)/16:1(9Z)/22:6(4Z,7Z,10Z,13Z,16Z,19Z)/22:5(4Z,7Z,10Z,13Z,16Z)) + Cytidine monophosphate
PG(22:5(4Z,7Z,10Z,13Z,16Z)/16:1(9Z)) + CDP-DG(22:6(4Z,7Z,10Z,13Z,16Z,19Z)/22:5(7Z,10Z,13Z,16Z,19Z)) => CL(22:5(4Z,7Z,10Z,13Z,16Z)/16:1(9Z)/22:6(4Z,7Z,10Z,13Z,16Z,19Z)/22:5(7Z,10Z,13Z,16Z,19Z)) + Cytidine monophosphate
PG(22:5(4Z,7Z,10Z,13Z,16Z)/16:1(9Z)) + CDP-DG(22:6(4Z,7Z,10Z,13Z,16Z,19Z)/22:6(4Z,7Z,10Z,13Z,16Z,19Z)) => CL(22:5(4Z,7Z,10Z,13Z,16Z)/16:1(9Z)/22:6(4Z,7Z,10Z,13Z,16Z,19Z)/22:6(4Z,7Z,10Z,13Z,16Z,19Z)) + Cytidine monophosphate
PG(22:5(4Z,7Z,10Z,13Z,16Z)/18:0) + CDP-DG(22:5(4Z,7Z,10Z,13Z,16Z)/16:1(9Z)) => CL(22:5(4Z,7Z,10Z,13Z,16Z)/18:0/22:5(4Z,7Z,10Z,13Z,16Z)/16:1(9Z)) + Cytidine monophosphate
PG(22:5(4Z,7Z,10Z,13Z,16Z)/18:0) + CDP-DG(22:5(4Z,7Z,10Z,13Z,16Z)/18:0) => CL(22:5(4Z,7Z,10Z,13Z,16Z)/18:0/22:5(4Z,7Z,10Z,13Z,16Z)/18:0) + Cytidine monophosphate
PG(22:5(4Z,7Z,10Z,13Z,16Z)/18:0) + CDP-DG(22:5(4Z,7Z,10Z,13Z,16Z)/18:1(11Z)) => CL(22:5(4Z,7Z,10Z,13Z,16Z)/18:0/22:5(4Z,7Z,10Z,13Z,16Z)/18:1(11Z)) + Cytidine monophosphate
PG(22:5(4Z,7Z,10Z,13Z,16Z)/18:0) + CDP-DG(22:5(4Z,7Z,10Z,13Z,16Z)/18:1(9Z)) => CL(22:5(4Z,7Z,10Z,13Z,16Z)/18:0/22:5(4Z,7Z,10Z,13Z,16Z)/18:1(9Z)) + Cytidine monophosphate
PG(22:5(4Z,7Z,10Z,13Z,16Z)/18:0) + CDP-DG(22:5(4Z,7Z,10Z,13Z,16Z)/18:2(9Z,12Z)) => CL(22:5(4Z,7Z,10Z,13Z,16Z)/18:0/22:5(4Z,7Z,10Z,13Z,16Z)/18:2(9Z,12Z)) + Cytidine monophosphate
PG(22:5(4Z,7Z,10Z,13Z,16Z)/18:0) + CDP-DG(22:5(4Z,7Z,10Z,13Z,16Z)/20:4(5Z,8Z,11Z,14Z)) => CL(22:5(4Z,7Z,10Z,13Z,16Z)/18:0/22:5(4Z,7Z,10Z,13Z,16Z)/20:4(5Z,8Z,11Z,14Z)) + Cytidine monophosphate
PG(22:5(4Z,7Z,10Z,13Z,16Z)/18:0) + CDP-DG(22:5(4Z,7Z,10Z,13Z,16Z)/22:5(4Z,7Z,10Z,13Z,16Z)) => CL(22:5(4Z,7Z,10Z,13Z,16Z)/18:0/22:5(4Z,7Z,10Z,13Z,16Z)/22:5(4Z,7Z,10Z,13Z,16Z)) + Cytidine monophosphate
PG(22:5(4Z,7Z,10Z,13Z,16Z)/18:0) + CDP-DG(22:5(4Z,7Z,10Z,13Z,16Z)/22:5(7Z,10Z,13Z,16Z,19Z)) => CL(22:5(4Z,7Z,10Z,13Z,16Z)/18:0/22:5(4Z,7Z,10Z,13Z,16Z)/22:5(7Z,10Z,13Z,16Z,19Z)) + Cytidine monophosphate
PG(22:5(4Z,7Z,10Z,13Z,16Z)/18:0) + CDP-DG(22:5(4Z,7Z,10Z,13Z,16Z)/22:6(4Z,7Z,10Z,13Z,16Z,19Z)) => CL(22:5(4Z,7Z,10Z,13Z,16Z)/18:0/22:5(4Z,7Z,10Z,13Z,16Z)/22:6(4Z,7Z,10Z,13Z,16Z,19Z)) + Cytidine monophosphate
PG(22:5(4Z,7Z,10Z,13Z,16Z)/18:0) + CDP-DG(22:5(7Z,10Z,13Z,16Z,19Z)/16:0) => CL(22:5(4Z,7Z,10Z,13Z,16Z)/18:0/22:5(7Z,10Z,13Z,16Z,19Z)/16:0) + Cytidine monophosphate
PG(22:5(4Z,7Z,10Z,13Z,16Z)/18:0) + CDP-DG(22:5(7Z,10Z,13Z,16Z,19Z)/16:1(9Z)) => CL(22:5(4Z,7Z,10Z,13Z,16Z)/18:0/22:5(7Z,10Z,13Z,16Z,19Z)/16:1(9Z)) + Cytidine monophosphate
PG(22:5(4Z,7Z,10Z,13Z,16Z)/18:0) + CDP-DG(22:5(7Z,10Z,13Z,16Z,19Z)/18:0) => CL(22:5(4Z,7Z,10Z,13Z,16Z)/18:0/22:5(7Z,10Z,13Z,16Z,19Z)/18:0) + Cytidine monophosphate
PG(22:5(4Z,7Z,10Z,13Z,16Z)/18:0) + CDP-DG(22:5(7Z,10Z,13Z,16Z,19Z)/18:1(11Z)) => CL(22:5(4Z,7Z,10Z,13Z,16Z)/18:0/22:5(7Z,10Z,13Z,16Z,19Z)/18:1(11Z)) + Cytidine monophosphate
PG(22:5(4Z,7Z,10Z,13Z,16Z)/18:0) + CDP-DG(22:5(7Z,10Z,13Z,16Z,19Z)/18:1(9Z)) => CL(22:5(4Z,7Z,10Z,13Z,16Z)/18:0/22:5(7Z,10Z,13Z,16Z,19Z)/18:1(9Z)) + Cytidine monophosphate
PG(22:5(4Z,7Z,10Z,13Z,16Z)/18:0) + CDP-DG(22:5(7Z,10Z,13Z,16Z,19Z)/18:2(9Z,12Z)) => CL(22:5(4Z,7Z,10Z,13Z,16Z)/18:0/22:5(7Z,10Z,13Z,16Z,19Z)/18:2(9Z,12Z)) + Cytidine monophosphate
PG(22:5(4Z,7Z,10Z,13Z,16Z)/18:0) + CDP-DG(22:5(7Z,10Z,13Z,16Z,19Z)/20:4(5Z,8Z,11Z,14Z)) => CL(22:5(4Z,7Z,10Z,13Z,16Z)/18:0/22:5(7Z,10Z,13Z,16Z,19Z)/20:4(5Z,8Z,11Z,14Z)) + Cytidine monophosphate
PG(22:5(4Z,7Z,10Z,13Z,16Z)/18:0) + CDP-DG(22:5(7Z,10Z,13Z,16Z,19Z)/22:5(4Z,7Z,10Z,13Z,16Z)) => CL(22:5(4Z,7Z,10Z,13Z,16Z)/18:0/22:5(7Z,10Z,13Z,16Z,19Z)/22:5(4Z,7Z,10Z,13Z,16Z)) + Cytidine monophosphate
PG(22:5(4Z,7Z,10Z,13Z,16Z)/18:0) + CDP-DG(22:5(7Z,10Z,13Z,16Z,19Z)/22:5(7Z,10Z,13Z,16Z,19Z)) => CL(22:5(4Z,7Z,10Z,13Z,16Z)/18:0/22:5(7Z,10Z,13Z,16Z,19Z)/22:5(7Z,10Z,13Z,16Z,19Z)) + Cytidine monophosphate
PG(22:5(4Z,7Z,10Z,13Z,16Z)/18:0) + CDP-DG(22:5(7Z,10Z,13Z,16Z,19Z)/22:6(4Z,7Z,10Z,13Z,16Z,19Z)) => CL(22:5(4Z,7Z,10Z,13Z,16Z)/18:0/22:5(7Z,10Z,13Z,16Z,19Z)/22:6(4Z,7Z,10Z,13Z,16Z,19Z)) + Cytidine monophosphate
PG(22:5(4Z,7Z,10Z,13Z,16Z)/18:0) + CDP-DG(22:6(4Z,7Z,10Z,13Z,16Z,19Z)/18:0) => CL(22:5(4Z,7Z,10Z,13Z,16Z)/18:0/22:6(4Z,7Z,10Z,13Z,16Z,19Z)/18:0) + Cytidine monophosphate
PG(22:5(4Z,7Z,10Z,13Z,16Z)/18:0) + CDP-DG(22:6(4Z,7Z,10Z,13Z,16Z,19Z)/22:5(4Z,7Z,10Z,13Z,16Z)) => CL(22:5(4Z,7Z,10Z,13Z,16Z)/18:0/22:6(4Z,7Z,10Z,13Z,16Z,19Z)/22:5(4Z,7Z,10Z,13Z,16Z)) + Cytidine monophosphate
PG(22:5(4Z,7Z,10Z,13Z,16Z)/18:0) + CDP-DG(22:6(4Z,7Z,10Z,13Z,16Z,19Z)/22:5(7Z,10Z,13Z,16Z,19Z)) => CL(22:5(4Z,7Z,10Z,13Z,16Z)/18:0/22:6(4Z,7Z,10Z,13Z,16Z,19Z)/22:5(7Z,10Z,13Z,16Z,19Z)) + Cytidine monophosphate
PG(22:5(4Z,7Z,10Z,13Z,16Z)/18:0) + CDP-DG(22:6(4Z,7Z,10Z,13Z,16Z,19Z)/22:6(4Z,7Z,10Z,13Z,16Z,19Z)) => CL(22:5(4Z,7Z,10Z,13Z,16Z)/18:0/22:6(4Z,7Z,10Z,13Z,16Z,19Z)/22:6(4Z,7Z,10Z,13Z,16Z,19Z)) + Cytidine monophosphate
PG(22:5(4Z,7Z,10Z,13Z,16Z)/18:1(11Z)) + CDP-DG(22:5(4Z,7Z,10Z,13Z,16Z)/18:1(11Z)) => CL(22:5(4Z,7Z,10Z,13Z,16Z)/18:1(11Z)/22:5(4Z,7Z,10Z,13Z,16Z)/18:1(11Z)) + Cytidine monophosphate
PG(22:5(4Z,7Z,10Z,13Z,16Z)/18:1(11Z)) + CDP-DG(22:5(4Z,7Z,10Z,13Z,16Z)/18:1(9Z)) => CL(22:5(4Z,7Z,10Z,13Z,16Z)/18:1(11Z)/22:5(4Z,7Z,10Z,13Z,16Z)/18:1(9Z)) + Cytidine monophosphate
PG(22:5(4Z,7Z,10Z,13Z,16Z)/18:1(11Z)) + CDP-DG(22:5(4Z,7Z,10Z,13Z,16Z)/18:2(9Z,12Z)) => CL(22:5(4Z,7Z,10Z,13Z,16Z)/18:1(11Z)/22:5(4Z,7Z,10Z,13Z,16Z)/18:2(9Z,12Z)) + Cytidine monophosphate
PG(22:5(4Z,7Z,10Z,13Z,16Z)/18:1(11Z)) + CDP-DG(22:5(4Z,7Z,10Z,13Z,16Z)/20:4(5Z,8Z,11Z,14Z)) => CL(22:5(4Z,7Z,10Z,13Z,16Z)/18:1(11Z)/22:5(4Z,7Z,10Z,13Z,16Z)/20:4(5Z,8Z,11Z,14Z)) + Cytidine monophosphate
PG(22:5(4Z,7Z,10Z,13Z,16Z)/18:1(11Z)) + CDP-DG(22:5(4Z,7Z,10Z,13Z,16Z)/22:5(4Z,7Z,10Z,13Z,16Z)) => CL(22:5(4Z,7Z,10Z,13Z,16Z)/18:1(11Z)/22:5(4Z,7Z,10Z,13Z,16Z)/22:5(4Z,7Z,10Z,13Z,16Z)) + Cytidine monophosphate
PG(22:5(4Z,7Z,10Z,13Z,16Z)/18:1(11Z)) + CDP-DG(22:5(4Z,7Z,10Z,13Z,16Z)/22:5(7Z,10Z,13Z,16Z,19Z)) => CL(22:5(4Z,7Z,10Z,13Z,16Z)/18:1(11Z)/22:5(4Z,7Z,10Z,13Z,16Z)/22:5(7Z,10Z,13Z,16Z,19Z)) + Cytidine monophosphate
PG(22:5(4Z,7Z,10Z,13Z,16Z)/18:1(11Z)) + CDP-DG(22:5(4Z,7Z,10Z,13Z,16Z)/22:6(4Z,7Z,10Z,13Z,16Z,19Z)) => CL(22:5(4Z,7Z,10Z,13Z,16Z)/18:1(11Z)/22:5(4Z,7Z,10Z,13Z,16Z)/22:6(4Z,7Z,10Z,13Z,16Z,19Z)) + Cytidine monophosphate
PG(22:5(4Z,7Z,10Z,13Z,16Z)/18:1(11Z)) + CDP-DG(22:5(7Z,10Z,13Z,16Z,19Z)/16:0) => CL(22:5(4Z,7Z,10Z,13Z,16Z)/18:1(11Z)/22:5(7Z,10Z,13Z,16Z,19Z)/16:0) + Cytidine monophosphate
PG(22:5(4Z,7Z,10Z,13Z,16Z)/18:1(11Z)) + CDP-DG(22:5(7Z,10Z,13Z,16Z,19Z)/16:1(9Z)) => CL(22:5(4Z,7Z,10Z,13Z,16Z)/18:1(11Z)/22:5(7Z,10Z,13Z,16Z,19Z)/16:1(9Z)) + Cytidine monophosphate
PG(22:5(4Z,7Z,10Z,13Z,16Z)/18:1(11Z)) + CDP-DG(22:5(7Z,10Z,13Z,16Z,19Z)/18:0) => CL(22:5(4Z,7Z,10Z,13Z,16Z)/18:1(11Z)/22:5(7Z,10Z,13Z,16Z,19Z)/18:0) + Cytidine monophosphate
PG(22:5(4Z,7Z,10Z,13Z,16Z)/18:1(11Z)) + CDP-DG(22:5(7Z,10Z,13Z,16Z,19Z)/18:1(11Z)) => CL(22:5(4Z,7Z,10Z,13Z,16Z)/18:1(11Z)/22:5(7Z,10Z,13Z,16Z,19Z)/18:1(11Z)) + Cytidine monophosphate
PG(22:5(4Z,7Z,10Z,13Z,16Z)/18:1(11Z)) + CDP-DG(22:5(7Z,10Z,13Z,16Z,19Z)/18:1(9Z)) => CL(22:5(4Z,7Z,10Z,13Z,16Z)/18:1(11Z)/22:5(7Z,10Z,13Z,16Z,19Z)/18:1(9Z)) + Cytidine monophosphate
PG(22:5(4Z,7Z,10Z,13Z,16Z)/18:1(11Z)) + CDP-DG(22:5(7Z,10Z,13Z,16Z,19Z)/18:2(9Z,12Z)) => CL(22:5(4Z,7Z,10Z,13Z,16Z)/18:1(11Z)/22:5(7Z,10Z,13Z,16Z,19Z)/18:2(9Z,12Z)) + Cytidine monophosphate
PG(22:5(4Z,7Z,10Z,13Z,16Z)/18:1(11Z)) + CDP-DG(22:5(7Z,10Z,13Z,16Z,19Z)/20:4(5Z,8Z,11Z,14Z)) => CL(22:5(4Z,7Z,10Z,13Z,16Z)/18:1(11Z)/22:5(7Z,10Z,13Z,16Z,19Z)/20:4(5Z,8Z,11Z,14Z)) + Cytidine monophosphate
PG(22:5(4Z,7Z,10Z,13Z,16Z)/18:1(11Z)) + CDP-DG(22:5(7Z,10Z,13Z,16Z,19Z)/22:5(4Z,7Z,10Z,13Z,16Z)) => CL(22:5(4Z,7Z,10Z,13Z,16Z)/18:1(11Z)/22:5(7Z,10Z,13Z,16Z,19Z)/22:5(4Z,7Z,10Z,13Z,16Z)) + Cytidine monophosphate
PG(22:5(4Z,7Z,10Z,13Z,16Z)/18:1(11Z)) + CDP-DG(22:5(7Z,10Z,13Z,16Z,19Z)/22:5(7Z,10Z,13Z,16Z,19Z)) => CL(22:5(4Z,7Z,10Z,13Z,16Z)/18:1(11Z)/22:5(7Z,10Z,13Z,16Z,19Z)/22:5(7Z,10Z,13Z,16Z,19Z)) + Cytidine monophosphate
PG(22:5(4Z,7Z,10Z,13Z,16Z)/18:1(11Z)) + CDP-DG(22:5(7Z,10Z,13Z,16Z,19Z)/22:6(4Z,7Z,10Z,13Z,16Z,19Z)) => CL(22:5(4Z,7Z,10Z,13Z,16Z)/18:1(11Z)/22:5(7Z,10Z,13Z,16Z,19Z)/22:6(4Z,7Z,10Z,13Z,16Z,19Z)) + Cytidine monophosphate
PG(22:5(4Z,7Z,10Z,13Z,16Z)/18:1(11Z)) + CDP-DG(22:6(4Z,7Z,10Z,13Z,16Z,19Z)/18:1(11Z)) => CL(22:5(4Z,7Z,10Z,13Z,16Z)/18:1(11Z)/22:6(4Z,7Z,10Z,13Z,16Z,19Z)/18:1(11Z)) + Cytidine monophosphate
PG(22:5(4Z,7Z,10Z,13Z,16Z)/18:1(11Z)) + CDP-DG(22:6(4Z,7Z,10Z,13Z,16Z,19Z)/18:1(9Z)) => CL(22:5(4Z,7Z,10Z,13Z,16Z)/18:1(11Z)/22:6(4Z,7Z,10Z,13Z,16Z,19Z)/18:1(9Z)) + Cytidine monophosphate
PG(22:5(4Z,7Z,10Z,13Z,16Z)/18:1(11Z)) + CDP-DG(22:6(4Z,7Z,10Z,13Z,16Z,19Z)/22:5(4Z,7Z,10Z,13Z,16Z)) => CL(22:5(4Z,7Z,10Z,13Z,16Z)/18:1(11Z)/22:6(4Z,7Z,10Z,13Z,16Z,19Z)/22:5(4Z,7Z,10Z,13Z,16Z)) + Cytidine monophosphate
PG(22:5(4Z,7Z,10Z,13Z,16Z)/18:1(11Z)) + CDP-DG(22:6(4Z,7Z,10Z,13Z,16Z,19Z)/22:5(7Z,10Z,13Z,16Z,19Z)) => CL(22:5(4Z,7Z,10Z,13Z,16Z)/18:1(11Z)/22:6(4Z,7Z,10Z,13Z,16Z,19Z)/22:5(7Z,10Z,13Z,16Z,19Z)) + Cytidine monophosphate
PG(22:5(4Z,7Z,10Z,13Z,16Z)/18:1(11Z)) + CDP-DG(22:6(4Z,7Z,10Z,13Z,16Z,19Z)/22:6(4Z,7Z,10Z,13Z,16Z,19Z)) => CL(22:5(4Z,7Z,10Z,13Z,16Z)/18:1(11Z)/22:6(4Z,7Z,10Z,13Z,16Z,19Z)/22:6(4Z,7Z,10Z,13Z,16Z,19Z)) + Cytidine monophosphate